One subsystem of EMBL GEMs Enterococcus mundtii QU 25 QU25, a genome-scale metabolic model of Enterococcus mundtii QU 25 QU25: 3 reactions and 1 gene.
The model file names no subsystems; reactions are grouped by the subsystem or pathway that their identifiers have in BiGG, VMH, KEGG or MetaCyc, so a group may be only a fragment of its pathway.

1. 2 Methylprop 2 enoyl CoA  2 Methylbut 2 enoyl CoA, EC 4.2.1.17
   H2O + Trans-2-Methylbut-2-enoyl-CoA <=> (S)-3-Hydroxy-2-methylbutyryl-CoA  (cytosol)

2. 3 hydroxyacyl CoA dehydrogenase  2 Methylacetoacetyl CoA, EC 1.1.1.35
   Nicotinamide adenine dinucleotide + (S)-3-Hydroxy-2-methylbutyryl-CoA <=> H+ + Nicotinamide adenine dinucleotide - reduced + 2-Methyl-3-acetoacetyl-CoA  (cytosol)

3. 2-Methylacetyl-CoA thiolase, EC 2.3.1.9
   Coenzyme A + 2-Methyl-3-acetoacetyl-CoA => Acetyl-CoA + Propanoyl-CoA  (cytosol)
   Genes: WP_023519453.1

Subsystem: Valine, leucine and isoleucine degradation